AGORA2 Streptococcus pneumoniae GA44511: Pentose phosphate pathway
Organism: Streptococcus pneumoniae GA44511
18 reactions and 16 genes.

reaction | equation | compartment | EC | gene rule | PMID
EDA_R: 2-dehydro-3-deoxy-D-gluconate-6-phosphate | 2-Dehydro-3-deoxy-D-gluconate 6-phosphate <-> Glyceraldehyde 3-phosphate + Pyruvate | cytosol | 4.1.2.14 | 760827.3.301_1.peg | -
DRPAr: 2-Deoxy-D-ribose-5-phosphate acetaldehyde-lyase | 2-deoxy-D-ribose 5-phosphate(2-) <-> Acetaldehyde + Glyceraldehyde 3-phosphate | cytosol | 4.1.2.4 | SPAR86_RS07340 | -
TKT1: Transketolase | alpha-D-Ribose 5-phosphate + D-xylulose 5-phosphate(2-) <-> Glyceraldehyde 3-phosphate + Sedoheptulose 7-phosphate | cytosol | 2.2.1.1 | 760827.3.1993_42.peg or 760827.3.2096_43.peg or 760827.3.2097_44.peg | -
TKT2: Transketolase | D-Erythrose 4-phosphate + D-xylulose 5-phosphate(2-) <-> D-Fructose 6-phosphate + Glyceraldehyde 3-phosphate | cytosol | 2.2.1.1 | 760827.3.1993_42.peg or 760827.3.2096_43.peg or 760827.3.2097_44.peg | -
PFK_3: ATPSedoheptulose 7-phosphate 1-phosphotransferase | ATP + Sedoheptulose 7-phosphate -> ADP + H+ + Sedoheptulose 1,7-bisphosphate | cytosol | 2.7.1.11 | SPAR86_RS07890 | -
FBA3: Sedoheptulose 1,7-bisphosphate D-glyceraldehyde-3-phosphate-lyase | Sedoheptulose 1,7-bisphosphate <-> Dihydroxyacetone phosphate + D-Erythrose 4-phosphate | cytosol | 4.1.2.13 | SPAR86_RS06275 | -
G6PBDH: beta-D-Glucose-6-phosphateNADP+ 1-oxoreductase | beta-D-glucose 6-phosphate + NADP+ <-> 6-phospho-D-glucono-1,5-lactone + H+ + NADPH | cytosol | 1.1.1.49 | 760827.3.1214_46.peg | -
PGL: 6-Phosphogluconolactonase | 6-phospho-D-glucono-1,5-lactone + H2O -> 6-Phospho-D-gluconate + H+ | cytosol | 3.1.1.31 | 760827.3.1443_32.peg | -
GND: Phosphogluconate Dehydrogenase | 6-Phospho-D-gluconate + NADP+ -> CO2 + NADPH + D-ribulose 5-phosphate(2-) | cytosol | 1.1.1.351, 1.1.1.44 | 760827.3.357_18.peg | -
RPE: Ribulose 5-Phosphate 3-Epimerase | D-ribulose 5-phosphate(2-) <-> D-xylulose 5-phosphate(2-) | cytosol | 5.1.3.1 | SPAR86_RS12905 | -
RPI: Ribose-5-Phosphate Isomerase | alpha-D-Ribose 5-phosphate <-> D-ribulose 5-phosphate(2-) | cytosol | 5.3.1.6 | SPAR86_RS07275 | -
G6PDH2: glucose 6-phosphate dehydrogenase | D-Glucose 6-phosphate + NADP+ -> 6-phospho-D-glucono-1,5-lactone + H+ + NADPH | cytosol | - | 760827.3.1214_46.peg | -
PPM: Phosphopentomutase | alpha-D-Ribose 1-phosphate <-> alpha-D-Ribose 5-phosphate | cytosol | 5.4.2.-, 5.4.2.2, 5.4.2.7 | SPAR86_RS07280 | -
PRPPS: Phosphoribosylpyrophosphate Synthetase | ATP + alpha-D-Ribose 5-phosphate <-> AMP + H+ + 5-Phospho-alpha-D-ribose 1-diphosphate | cytosol | 2.7.6.1 | SPAR86_RS03595 or SPAR86_RS08710 | -
RBK_L1: L-ribulokinase (L-ribulose) | ATP + L-Ribulose -> ADP + H+ + L-Ribulose 5-phosphate | cytosol | 2.7.1.16 | - | -
XYLTD_Dr: Xylitol Dehydrogenase (D-Xyulose-Forming) | NAD+ + xylitol <-> H+ + NADH + D-xylulose | cytosol | 1.1.1.9 | SPAR86_RS09420 | -
XYLK: Xylulokinase | ATP + D-xylulose -> ADP + H+ + D-xylulose 5-phosphate(2-) | cytosol | 2.7.1.17 | - | -
r0570: 2-Deoxy-D-Ribose 1-Phosphate 1, 5-Phosphomutase Ec:5.4.2.7 | 2-Deoxy-D-ribose 1-phosphate <-> 2-deoxy-D-ribose 5-phosphate(2-) | cytosol | 5.4.2.7 | SPAR86_RS07280 | -